One subsystem of AGORA2 Escherichia coli KTE158, a genome-scale metabolic model of Escherichia coli KTE158, version 2.01: 12 reactions and 22 genes.

reaction | equation | compartment | EC | gene rule | PMID
Alanyl Aminopeptidase (Cys-Gly) | L-cysteinylglycine + Water → L-cysteine + Glycine | cytosol | 3.4.11.1, 3.4.11.2, 3.4.11.23, 3.4.13.-, 3.4.13.18 | (A31C_RS19090 or WP_001018194.1) or A31C_RS20725 or A31C_RS07425 or A31C_RS14740 or A31C_RS18425 or A31C_RS15275 or (A31C_RS06795 or WP_000133560.1) or (A31C_RS20300 or A31C_RS15275) | -
Gamma-Glutamylcysteine Synthetase | ATP + L-cysteine + L-glutamate → ADP + gamma-L-Glutamyl-L-cysteine + proton + hydrogenphosphate | cytosol | 6.3.2.2 | WP_000611791.1 or A31C_RS06015 | -
Glutathione Synthetase | ATP + gamma-L-Glutamyl-L-cysteine + Glycine → ADP + Reduced glutathione + proton + hydrogenphosphate | cytosol | 6.3.2.3 | A31C_RS04790 or WP_001605849.1 | -
Glutathione: 15-HPETE oxidoreductase | 15(S)-HPETE(1-) + 2 Reduced glutathione ⇌ Oxidized glutathione + Water + (15S)-15-Hydroxy-5,8,11-cis-13-trans-eicosatetraenoate | cytosol | - | A31C_RS10855 or WP_001154187.1 | -
glutathione disulfide reductase | 2 Reduced glutathione + Nicotinamide adenine dinucleotide phosphate ⇌ Oxidized glutathione + proton + Nicotinamide adenine dinucleotide phosphate - reduced | cytosol | 1.8.1.7 | A31C_RS01845 | -
Glutathione Peroxidase | 2 Reduced glutathione + Hydrogen peroxide → Oxidized glutathione + 2 Water | cytosol | 1.11.1.9 | (A31C_RS10855 or WP_001154187.1) or (A31C_RS10855 or WP_001154187.1) | -
Glutathione:poly(4-glutamyl-cysteinyl)glycine 4-glutamylcysteinyltransferase | (gamma-Glutamylcysteine)n-glycine + Reduced glutathione ⇌ [Glu(-Cys)]n+1-Gly + Glycine | cytosol | - | WP_000595115.1 | -
5-Oxoproline Amidohydrolase (ATP-Hydrolysing) (Ir) | 5-oxoprolinate + ATP + 2 Water → ADP + L-glutamate + proton + hydrogenphosphate | cytosol | 3.5.2.9 | A31C_RS04835 or WP_000105566.1 | -
(5-Glutamyl)-peptide:amino-acid 5-glutamyltransferase | L-3-Cyanoalanine + L-glutamate + proton ⇌ gamma-Glutamyl-beta-cyanoalanine + Water | cytosol | 2.3.2.2 | A31C_RS02220 | -
(5-Glutamyl)-peptide:amino-acid 5-glutamyltransferase | L-3-Cyanoalanine + L-glutamate + 2 proton → gamma-Glutamyl-3-aminopropiononitrile + Carbon dioxide + Water | cytosol | 2.3.2.2 | A31C_RS02220 | -
Gamma-glutamyltransferase | L-cysteinylglycine + L-glutamate → Reduced glutathione + Water | cytosol | 2.3.2.2 | A31C_RS02220 | -
trypanothione:hydroperoxide oxidoreductase | N1,N8-Bis(glutathionyl)spermidine + Hydroperoxide ⇌ Water + ROH + Trypanothione disulfide | cytosol | - | WP_001068682.1 | -

Subsystem: Glutathione metabolism